Amino sugar and nucleotide sugar metabolism in Carboxydothermus hydrogenoformans Z-2901
Subsystem of KBase model GCF_000012865.1, a genome-scale metabolic model of Carboxydothermus hydrogenoformans Z-2901. It holds 8 reactions and 8 genes.
The model file names no subsystems; reactions are grouped by the subsystem or pathway that their identifiers have in BiGG, VMH, KEGG or MetaCyc, so a group may be only a fragment of its pathway.

1. UDP-N-acetylmuramate:NADP+ oxidoreductase, EC 1.1.1.158, 1.3.1.98
   NADP + UDP-MurNAc <=> NADPH + H+ + UDP-N-acetylglucosamine enolpyruvate  (cytosol)
   Genes: CHY_RS09630
   KEGG R03192

2. Phosphoenolpyruvate:UDP-N-acetyl-D-glucosamine 1-carboxyvinyl-transferase, EC 2.5.1.7
   UDP-N-acetylglucosamine + Phosphoenolpyruvate <=> Phosphate + UDP-N-acetylglucosamine enolpyruvate  (cytosol)
   Genes: CHY_RS11760 and CHY_RS09625
   KEGG R00660

3. Acetyl-CoA:D-glucosamine-1-phosphate N-acetyltransferase, EC 2.3.1.157
   Acetyl-CoA + D-Glucosamine1-phosphate => CoA + H+ + N-Acetyl-D-glucosamine1-phosphate  (cytosol)
   Genes: CHY_RS00865
   KEGG R05332

4. UTP:N-acetyl-alpha-D-glucosamine-1-phosphate uridylyltransferase, EC 2.7.7.23
   UTP + N-Acetyl-D-glucosamine1-phosphate <=> PPi + UDP-N-acetylglucosamine  (cytosol)
   Genes: CHY_RS00865
   KEGG R00416

5. UDP-N-acetyl-D-glucosamine 2-epimerase, EC 3.2.1.183, 5.1.3.14
   H2O + UDP-N-acetylglucosamine => UDP + N-Acetyl-D-mannosamine  (cytosol)
   Genes: CHY_RS11820
   KEGG R00414

6. UDP-N-acetyl-D-glucosamine 4-epimerase, EC 5.1.3.2, 5.1.3.7
   UDP-N-acetylglucosamine <=> UDP-N-acetyl-D-galactosamine  (cytosol)
   Genes: CHY_RS02445 and CHY_RS04875
   KEGG R00418

7. UDP-N-acetyl-D-glucosamine 2-epimerase, EC 5.1.3.14
   UDP-N-acetylglucosamine <=> UDP-N-acetyl-D-mannosamine  (cytosol)
   Genes: CHY_RS11820
   KEGG R00420

8. D-Glucosamine 1-phosphate 1,6-phosphomutase, EC 5.4.2.10
   D-Glucosamine1-phosphate <=> D-Glucosamine phosphate  (cytosol)
   Genes: CHY_RS09365
   KEGG R02060